# Biosynthesis of nucleotide sugars - Francisella opportunistica
KEGG pathway foo01250
Organism: Francisella opportunistica (Prokaryotes > Bacteria > other Gammaproteobacteria > Francisella)
The steps and any description are KEGG's general ones. This genome's genes are matched to them by orthology.
Class: Pathway map

UDP-MurNAc biosynthesis, Fru-6P => UDP-MurNAc (module M00995, complete in this genome):
Step 1: D-Fructose 6-phosphate => D-Glucosamine 6-phosphate. L-Glutamine + D-Fructose 6-phosphate <=> L-Glutamate + D-Glucosamine 6-phosphate (R00768, EC 2.6.1.16). Catalysed by glutamine---fructose-6-phosphate transaminase (isomerizing): CGC45_03475, glmS (CGC45_06590).
Step 2: D-Glucosamine 6-phosphate => alpha-D-Glucosamine 1-phosphate. alpha-D-Glucosamine 1-phosphate <=> D-Glucosamine 6-phosphate (R02060, EC 5.4.2.10). Catalysed by phosphoglucosamine mutase: CGC45_08080.
Step 3: alpha-D-Glucosamine 1-phosphate => N-Acetyl-alpha-D-glucosamine 1-phosphate. Acetyl-CoA + alpha-D-Glucosamine 1-phosphate <=> CoA + N-Acetyl-alpha-D-glucosamine 1-phosphate (R05332, EC 2.3.1.157). Catalysed by bifunctional UDP-N-acetylglucosamine pyrophosphorylase / glucosamine-1-phosphate N-acetyltransferase: glmU (CGC45_06595).
Step 4: N-Acetyl-alpha-D-glucosamine 1-phosphate => UDP-N-acetyl-alpha-D-glucosamine. UTP + N-Acetyl-alpha-D-glucosamine 1-phosphate <=> Diphosphate + UDP-N-acetyl-alpha-D-glucosamine (R00416, EC 2.7.7.23). Catalysed by bifunctional UDP-N-acetylglucosamine pyrophosphorylase / glucosamine-1-phosphate N-acetyltransferase: glmU.
Step 5: UDP-N-acetyl-alpha-D-glucosamine => UDP-N-acetyl-3-(1-carboxyvinyl)-D-glucosamine. Phosphoenolpyruvate + UDP-N-acetyl-alpha-D-glucosamine <=> UDP-N-acetyl-3-(1-carboxyvinyl)-D-glucosamine + Orthophosphate (R00660, EC 2.5.1.7). Catalysed by UDP-N-acetylglucosamine 1-carboxyvinyltransferase: CGC45_06790.
Step 6: UDP-N-acetyl-3-(1-carboxyvinyl)-D-glucosamine => UDP-N-acetylmuramate. UDP-N-acetylmuramate + NAD+ <=> UDP-N-acetyl-3-(1-carboxyvinyl)-D-glucosamine + NADH + H+ (R03191, EC 1.3.1.98). Catalysed by UDP-N-acetylmuramate dehydrogenase: murB (CGC45_06785). Alternatively: UDP-N-acetylmuramate + NADP+ <=> UDP-N-acetyl-3-(1-carboxyvinyl)-D-glucosamine + NADPH + H+ (R03192, EC 1.3.1.98). Catalysed by UDP-N-acetylmuramate dehydrogenase: murB.

CMP-KDO biosynthesis, ribulose-5P => CMP-KDO (module M00063, complete in this genome):
Step 1: D-Ribulose 5-phosphate => D-Arabinose 5-phosphate. D-Arabinose 5-phosphate <=> D-Ribulose 5-phosphate (R01530, EC 5.3.1.13). Catalysed by arabinose-5-phosphate isomerase: CGC45_03010.
Step 2: D-Arabinose 5-phosphate => 3-Deoxy-D-manno-octulosonate 8-phosphate. 3-Deoxy-D-manno-octulosonate 8-phosphate + Orthophosphate <=> Phosphoenolpyruvate + D-Arabinose 5-phosphate + H2O (R03254, EC 2.5.1.55). Catalysed by 2-dehydro-3-deoxyphosphooctonate aldolase (KDO 8-P synthase): CGC45_02640.
Step 3: 3-Deoxy-D-manno-octulosonate 8-phosphate => 3-Deoxy-D-manno-octulosonate. 3-Deoxy-D-manno-octulosonate 8-phosphate + H2O <=> 3-Deoxy-D-manno-octulosonate + Orthophosphate (R03350, EC 3.1.3.45). Catalysed by 3-deoxy-D-manno-octulosonate 8-phosphate phosphatase (KDO 8-P phosphatase): CGC45_03980.
Step 4: 3-Deoxy-D-manno-octulosonate => CMP-3-deoxy-D-manno-octulosonate. CTP + 3-Deoxy-D-manno-octulosonate <=> Diphosphate + CMP-3-deoxy-D-manno-octulosonate (R03351, EC 2.7.7.38). Catalysed by 3-deoxy-manno-octulosonate cytidylyltransferase (CMP-KDO synthetase): CGC45_04810.

UDP-GalNAcA biosynthesis, UDP-GlcNAc => UDP-GalNAcA (module M01036, complete in this genome):
Step 1: UDP-N-acetyl-alpha-D-glucosamine => UDP-N-acetyl-2-amino-2-deoxy-D-glucuronate. UDP-N-acetyl-alpha-D-glucosamine + 2 NAD+ + H2O <=> UDP-N-acetyl-2-amino-2-deoxy-D-glucuronate + 2 NADH + 2 H+ (R00421, EC 1.1.1.136). Catalysed by UDP-N-acetyl-D-glucosamine/UDP-N-acetyl-D-galactosamine dehydrogenase: CGC45_01775.
Step 2: UDP-N-acetyl-2-amino-2-deoxy-D-glucuronate <=> UDP-N-acetyl-D-galactosaminuronic acid (R08706, EC 5.1.3.45). Catalysed by UDP-N-acetylglucosamine/UDP-N-acetyl-alpha-D-glucosaminouronate 4-epimerase: CGC45_01785.
Step 3: From the substrate of step 1: UDP-N-acetyl-alpha-D-glucosamine <=> UDP-N-acetyl-D-galactosamine (R00418, EC 5.1.3.7). Catalysed by UDP-N-acetylglucosamine/UDP-N-acetyl-alpha-D-glucosaminouronate 4-epimerase: CGC45_01785.
Step 4: UDP-N-acetyl-D-galactosamine => UDP-N-acetyl-D-galactosaminuronic acid. UDP-N-acetyl-D-galactosamine + 2 NAD+ + H2O <=> UDP-N-acetyl-D-galactosaminuronic acid + 2 NADH + 2 H+ (R06894, EC 1.1.1.-). Catalysed by UDP-N-acetyl-D-glucosamine/UDP-N-acetyl-D-galactosamine dehydrogenase: CGC45_01775.

UDP-Glc biosynthesis, Glc => UDP-Glc (module M00549, complete in this genome):
Step 1: alpha-D-Glucose => alpha-D-Glucose 6-phosphate. ATP + alpha-D-Glucose <=> ADP + alpha-D-Glucose 6-phosphate (R01786, EC 2.7.1.2). Catalysed by glucokinase: glk (CGC45_06740); glucokinase: CGC45_02670, CGC45_02675.
Step 2: alpha-D-Glucose 6-phosphate => D-Glucose 1-phosphate. D-Glucose 1-phosphate <=> alpha-D-Glucose 6-phosphate (R00959, EC 5.4.2.2). Catalysed by phosphoglucomutase: CGC45_06435.
Step 3: D-Glucose 1-phosphate => UDP-glucose. UTP + D-Glucose 1-phosphate <=> Diphosphate + UDP-glucose (R00289, EC 2.7.7.9). Catalysed by UTP--glucose-1-phosphate uridylyltransferase: galU (CGC45_04980).

GDP-Man biosynthesis, Fru-6P => GDP-Man (module M01000, complete in this genome):
Step 1: D-Fructose 6-phosphate <=> D-Mannose 6-phosphate. D-Mannose 6-phosphate <=> D-Fructose 6-phosphate (R00772, EC 5.3.1.8). Catalysed by mannose-6-phosphate isomerase: CGC45_06975.
Step 2: D-Mannose 6-phosphate <=> D-Mannose 1-phosphate (R01818, EC 5.4.2.8). Catalysed by phosphomannomutase: CGC45_01905.
Step 3: D-Mannose 1-phosphate => GDP-mannose. GTP + D-Mannose 1-phosphate <=> Diphosphate + GDP-mannose (R00885, EC 2.7.7.13). Catalysed by mannose-1-phosphate guanylyltransferase: CGC45_01900.

UDP-Gal biosynthesis, Gal => UDP-Gal (module M00554, complete in this genome):
Step 1: alpha-D-Galactose => alpha-D-Galactose 1-phosphate. ATP + alpha-D-Galactose <=> ADP + alpha-D-Galactose 1-phosphate (R01092, EC 2.7.1.6). Catalysed by galactokinase: galK (CGC45_04800).
Step 2: alpha-D-Galactose 1-phosphate => UDP-alpha-D-galactose. UDP-glucose + alpha-D-Galactose 1-phosphate <=> D-Glucose 1-phosphate + UDP-alpha-D-galactose (R00955, EC 2.7.7.12). Catalysed by UDPglucose--hexose-1-phosphate uridylyltransferase: CGC45_04795.

GDP-L-Fuc biosynthesis, GDP-Man => GDP-L-Fuc (module M01016, complete in this genome):
Step 1: GDP-mannose => GDP-4-dehydro-6-deoxy-D-mannose. GDP-mannose <=> GDP-4-dehydro-6-deoxy-D-mannose + H2O (R00888, EC 4.2.1.47). Catalysed by GDPmannose 4,6-dehydratase: gmd (CGC45_03110).
Step 2: GDP-4-dehydro-6-deoxy-D-mannose => GDP-L-fucose. GDP-L-fucose + NADP+ <=> GDP-4-dehydro-6-deoxy-D-mannose + NADPH + H+ (R05692, EC 1.1.1.271). Catalysed by GDP-L-fucose synthase: CGC45_03115.

dTDP-L-Rha biosynthesis, Glc-1P => dTDP-L-Rha (module M00793, partly present):
Step 1: D-Glucose 1-phosphate => dTDP-glucose. dTTP + D-Glucose 1-phosphate <=> Diphosphate + dTDP-glucose (R02328, EC 2.7.7.24). Catalysed by glucose-1-phosphate thymidylyltransferase: rfbA (CGC45_01840).
Step 2: dTDP-glucose => dTDP-4-oxo-6-deoxy-D-glucose. dTDP-glucose <=> dTDP-4-oxo-6-deoxy-D-glucose + H2O (R06513, EC 4.2.1.46). Catalysed by dTDP-glucose 4,6-dehydratase: rfbB (CGC45_01855).
Step 3: dTDP-4-oxo-6-deoxy-D-glucose => dTDP-4-dehydro-beta-L-rhamnose. Reaction R06514. No gene is listed for this step.
Step 4: dTDP-4-dehydro-beta-L-rhamnose => dTDP-L-rhamnose. Reaction R02777. No gene is listed for this step.

Further reactions:
- UDP-N-acetyl-alpha-D-glucosamine => UDP-2-acetamido-4-dehydro-2,6-dideoxyglucose. UDP-N-acetyl-alpha-D-glucosamine <=> UDP-2-acetamido-4-dehydro-2,6-dideoxyglucose + H2O (R10266, EC 4.2.1.135). Catalysed by UDP-N-acetylglucosamine 4,6-dehydratase: CGC45_01745.
- Sedoheptulose 7-phosphate <=> D-glycero-beta-D-manno-Heptose 7-phosphate (R05645, EC 5.3.1.28). Catalysed by D-sedoheptulose 7-phosphate isomerase: CGC45_00360.
- Sedoheptulose 7-phosphate <=> D-glycero-alpha-D-manno-Heptose 7-phosphate (R09769, EC 5.3.1.28). Catalysed by D-sedoheptulose 7-phosphate isomerase: CGC45_00360.
- 1,6-Anhydro-N-acetyl-beta-muramate => N-Acetylmuramic acid 6-phosphate. ATP + 1,6-Anhydro-N-acetyl-beta-muramate + H2O <=> ADP + N-Acetylmuramic acid 6-phosphate (R12755, EC 2.7.1.170). Catalysed by anhydro-N-acetylmuramic acid kinase: CGC45_02335.
- UDP-glucose <=> UDP-alpha-D-galactose (R00291, EC 5.1.3.2). Catalysed by UDP-glucose 4-epimerase: galE (CGC45_03025).
- D-Glucose 1-phosphate => ADP-glucose. ATP + D-Glucose 1-phosphate <=> Diphosphate + ADP-glucose (R00948, EC 2.7.7.27). Catalysed by glucose-1-phosphate adenylyltransferase: glgC (CGC45_06430).
- alpha-D-Glucose 6-phosphate <=> D-Fructose 6-phosphate (R13199, EC 5.3.1.9). Catalysed by glucose-6-phosphate isomerase: CGC45_05865.
- D-Fructose => D-Fructose 6-phosphate. ATP + D-Fructose <=> ADP + D-Fructose 6-phosphate (R00760, EC 2.7.1.4). Catalysed by fructokinase: CGC45_05945.

Modules complete in this genome:
- CMP-KDO biosynthesis, ribulose-5P => CMP-KDO (M00063)
- UDP-Glc biosynthesis, Glc => UDP-Glc (M00549)
- UDP-Gal biosynthesis, Gal => UDP-Gal (M00554)
- UDP-GlcNAc biosynthesis, prokaryotes, Fru-6P => UDP-GlcNAc (M00909)
- UDP-MurNAc biosynthesis, Fru-6P => UDP-MurNAc (M00995)
- GDP-L-Fuc biosynthesis, GDP-Man => GDP-L-Fuc (M01016)
- UDP-GalNAcA biosynthesis, UDP-GlcNAc => UDP-GalNAcA (M01036)
- GDP-Man biosynthesis, Fru-6P => GDP-Man (M01000)
